N-glycan degradation in Salmonella enterica subsp enterica serovar Typhimurium str 4 74
Subsystem of AGORA2 Salmonella enterica subsp enterica serovar Typhimurium str 4 74, a genome-scale metabolic model of Salmonella enterica subsp enterica serovar Typhimurium str 4 74, version 2.01. It holds 7 reactions and 8 genes.

1. alpha-L-fucoside fucohydrolase
   alpha-L-Fucoside + H2O <=> L-fucose + alcohol  (cytosol)
   Genes: WP_000024779.1

2. CMP-N-acetylneuraminate:alpha-N-acetylneuraminyl-2,3-beta-D-galactoside alpha-2,8-N-acetylneuraminyltransferase
   CMP-N-acetyl-beta-neuraminate(2-) + alpha-N-acetylneuraminosyl-(2->3)-beta-D-galactosyl-(1->4)-beta-D-glucosylceramide(1-) <=> CMP + GD3 + H+  (cytosol)
   Genes: WP_000348074.1 or AX02_RS06025

3. CMP-N-acetylneuraminate:alpha-N-acetylneuraminyl-2,3-beta-D-galactoside alpha-2,8-N-acetylneuraminyltransferase
   alpha-N-Acetylneuraminyl-2,3-beta-D-galactosyl-R + CMP-N-acetyl-beta-neuraminate(2-) <=> alpha-N-Acetylneuraminyl-2,8-alpha-N-acetylneuraminyl-2,3-beta-D- galactosyl-R + CMP + H+  (cytosol)
   Genes: WP_000348074.1 or AX02_RS06025

4. Acylneuraminyl hydrolase
   N-acetylneuraminate + GT1b <=> GQ1 + H2O  (cytosol)
   Genes: AX02_RS24205 or WP_000871560.1

5. Acylneuraminyl hydrolase
   N-acetylneuraminate + D-galactosyl-N-acylsphingosine + H+ <=> N-Acetylneuraminyl-Galactosylceramide + H2O  (cytosol)
   Genes: WP_000871560.1 or AX02_RS24205

6. Dolichyl-beta-D-mannosyl-phosphate dolichylphosphohydrolase
   Dolichyl phosphate D-mannose, human liver homolog + 10 H2O <=> dolichyl phosphate(2-) + 10 H+ + 10 D-Mannose  (cytosol)
   Genes: WP_000595626.1

7. UDP-alpha-D-galactose:D-galactosyl-(1->4)-beta-D-glucosyl-R 3-beta-galactosyltransferase
   D-Galactosyl-1,4-beta-D-glucosyl-R + UDP-D-galactose(2-) <=> D-Galactosyl-1,3-beta-D-galactosyl-1,4-beta-D-glucosyl-R + H+ + UDP  (cytosol)
   Genes: WP_000741212.1 or AX02_RS04990